ATP-driven transport in Marinobacter adhaerens HP15
Subsystem of Marinobacter-adhaerens-HP15-M9 (27410/course-materials), a genome-scale metabolic model of Marinobacter adhaerens HP15. It holds 3 reactions and 12 genes.
The model file names no subsystems; reactions are grouped by the subsystem or pathway that their identifiers have in BiGG, VMH, KEGG or MetaCyc, so a group may be only a fragment of its pathway.

1. L-arginine transport via ABC system, EC 3.6.3.21
   ATP [cytosol] + H2O [cytosol] + L-Arginine [extracellular space] → ADP [cytosol] + L-Arginine [cytosol] + H+ [cytosol] + Phosphate [cytosol]
   Genes: (KQ249_RS11270 and KQ249_RS07340) or (KQ249_RS19250 and KQ249_RS19260)

2. L-lysine transport via ABC system, EC 3.6.3.21
   ATP [cytosol] + H2O [cytosol] + L-Lysine [extracellular space] → ADP [cytosol] + H+ [cytosol] + L-Lysine [cytosol] + Phosphate [cytosol]
   Genes: KQ249_RS19250 and KQ249_RS19260

3. L-threonine transport via ABC system
   ATP [cytosol] + H2O [cytosol] + L-Threonine [extracellular space] → ADP [cytosol] + H+ [cytosol] + Phosphate [cytosol] + L-Threonine [cytosol]
   Genes: (KQ249_RS19390 and livH and livG and KQ249_RS03715) or (KQ249_RS08775 and KQ249_RS09600 and KQ249_RS03720 and KQ249_RS08780)

Genes: KQ249_RS11270, KQ249_RS07340, KQ249_RS19250, KQ249_RS19260, KQ249_RS19390, livH, livG, KQ249_RS03715, KQ249_RS08775, KQ249_RS09600, KQ249_RS03720, KQ249_RS08780